One subsystem of FNEF8-bin_7 (celawson87/reverseEcology), a genome-scale metabolic model of an organism or community that the file does not name: 13 reactions and 15 genes.
The model file names no subsystems; reactions are grouped by the subsystem or pathway that their identifiers have in BiGG, VMH, KEGG or MetaCyc, so a group may be only a fragment of its pathway.

- 2-Oxoglutarate + L-histidinol-phosphate <-> L-Glutamate + imidazole acetol-phosphate in the cytosol. 5-Amino-2-oxopentanoate:2-oxoglutarate aminotransferase (EC 2.6.1.9), encoded by FNEF8-bin_7_CDS_3077.
- L-Glutamate + Formamide -> H2O + N-Formimino-L-glutamate in the cytosol. N-Formimino-L-glutamate formiminohydrolase (EC 3.5.3.8), encoded by FNEF8-bin_7_CDS_2076.
- L-Glutamate + 5-Formiminotetrahydrofolate <-> Tetrahydrofolate + N-Formimino-L-glutamate in the cytosol. 5-Formiminotetrahydrofolate:L-glutamate N-formiminotransferase (EC 2.1.2.5), encoded by FNEF8-bin_7_CDS_2518.
- H2O + L-histidinol-phosphate -> Phosphate + L-Histidinol in the cytosol. L-Histidinol-phosphate phosphohydrolase (EC 3.1.3.15), encoded by FNEF8-bin_7_CDS_3550.
- NAD + L-Histidinol <-> NADH + H+ + L-Histidinal in the cytosol. L-Histidinol:NAD+ oxidoreductase (EC 1.1.1.23), encoded by FNEF8-bin_7_CDS_3076 or FNEF8-bin_7_CDS_3076.
- H2O + NAD + L-Histidinal -> NADH + 2 H+ + L-Histidine in the cytosol. L-Histidinal:NAD+ oxidoreductase (EC 1.1.1.23), encoded by FNEF8-bin_7_CDS_3076 or FNEF8-bin_7_CDS_3076.
- L-Histidine -> NH3 + Urocanate in the cytosol. L histidine ammonia lyase urocanate forming (EC 4.3.1.3), encoded by FNEF8-bin_7_CDS_2075.
- H+ + 4-Imidazolone-5-propanoate <-> H2O + Urocanate in the cytosol. 4,5-Dihydro-4-oxo-5-imidazolepropanoate hydro-lyase (EC 4.2.1.49), encoded by FNEF8-bin_7_CDS_2073.
- H2O + Phosphoribosyl-AMP <-> phosphoribosylformiminoaicar-phosphate in the cytosol. 1-(5-phospho-D-ribosyl)-AMP 1,6-hydrolase (EC 3.5.4.19), encoded by FNEF8-bin_7_CDS_2279.
- H2O + H+ + 4-Imidazolone-5-propanoate -> N-Formimino-L-glutamate in the cytosol. 4-imidazolone-5-propanoate amidohydrolase (EC 3.5.2.7), encoded by FNEF8-bin_7_CDS_2074.
- L-Glutamine + phosphoribulosylformimino-AICAR-phosphate -> L-Glutamate + 2 H+ + D-erythro-imidazol-glycerol-phosphate + AICAR in the cytosol. Imidazole-glycerol-3-phosphate synthase (EC 2.4.2.-, 4.1.3.-, 4.3.2.10), encoded by FNEF8-bin_7_CDS_3079.
- D-erythro-imidazol-glycerol-phosphate -> H2O + imidazole acetol-phosphate in the cytosol. D-erythro-1-(Imidazol-4-yl)glycerol 3-phosphate hydro-lyase (EC 4.2.1.19), encoded by FNEF8-bin_7_CDS_3078.
- H2O + NAD + Imidazole acetaldehyde -> NADH + 2 H+ + 4-Imidazoleacetate in the cytosol. Imidazole acetaldehyde:NAD+ oxidoreductase (EC 1.2.1.3), encoded by FNEF8-bin_7_CDS_2776 or FNEF8-bin_7_CDS_3968 or FNEF8-bin_7_CDS_2461 or FNEF8-bin_7_CDS_2046.

Genes: FNEF8-bin_7_CDS_3077, FNEF8-bin_7_CDS_2075, FNEF8-bin_7_CDS_3550, FNEF8-bin_7_CDS_3076, FNEF8-bin_7_CDS_2279, FNEF8-bin_7_CDS_2074, FNEF8-bin_7_CDS_3079, FNEF8-bin_7_CDS_2776, FNEF8-bin_7_CDS_3968, FNEF8-bin_7_CDS_2461, FNEF8-bin_7_CDS_2046, FNEF8-bin_7_CDS_2076, FNEF8-bin_7_CDS_2073, FNEF8-bin_7_CDS_3078, FNEF8-bin_7_CDS_2518

Subsystem: Histidine metabolism